Lactobacillus sakei strain RI-493 (Tjmoutinho/Lactobacillus): Valine, leucine and isoleucine degradation
Organism: Latilactobacillus sakei
4 reactions and 1 gene.
The model file names no subsystems; reactions are grouped by the subsystem or pathway that their identifiers have in BiGG, VMH, KEGG or MetaCyc, so a group may be only a fragment of its pathway.

reaction | equation | compartment | EC | gene rule | PMID
acetyl-CoA:propanoyl-CoA 2-C-acetyltransferase | Acetyl-CoA + Propionyl-CoA <=> CoA + 2-Methylacetoacetyl-CoA | cytosol | 2.3.1.16, 2.3.1.9 | 1599__SBML_DOTASBML_DOT__peg_._1499 | -
(2S,3S)-3-hydroxy-2-methylbutanoyl-CoA:NAD+ oxidoreductase | NADH + H+ + 2-Methylacetoacetyl-CoA => NAD + 2-methyl-3-hydroxy-butyryl-CoA | cytosol | 1.1.1.178, 1.1.1.35 | - | -
(2S,3S)-3-Hydroxy-2-methylbutanoyl-CoA hydro-liase | 2-methyl-3-hydroxy-butyryl-CoA => H2O + Tiglyl-CoA | cytosol | 4.2.1.17 | - | -
L-Leucine:2-oxoglutarate aminotransferase | 2-Oxoglutarate + L-Leucine => L-Glutamate + 4MOP | cytosol | 2.6.1.42, 2.6.1.6, 2.6.1.67 | - | -